One subsystem of Model Exported from COBRA Toolbox (emilpaulitz/PCM), a genome-scale metabolic model of an organism or community that the file does not name: 11 reactions and 7 genes.

- Adenosine 5-triphosphate + 4-Cytidine_5-diphospho-2-C-methyl-D-erythritol + 0.487235 prot_G00642 => Adenosine 5-diphosphate + H+, proton + 2-Phospho-4-cytidine_5-diphospho-2-C-methyl-D-erythritol in the chloroplast. CDP-ME_kinase (EC 2.7.1.148), encoded by ATShahdara_2G25590.
- Nicotinamide adenine dinucleotide phosphate - reduced + H+, proton + 1-Deoxy-D-xylulose_5-phosphate + 2.7279 prot_G01266 => Nicotinamide adenine dinucleotide phosphate + 2-C-Methyl-D-erythritol_4-phosphate in the chloroplast. 1-deoxy-D-xylulose-5-phosphate_isomeroreductase (reversible) (EC 1.1.1.267), encoded by ATShahdara_5G61310.
- Nicotinamide adenine dinucleotide phosphate + 2-C-Methyl-D-erythritol_4-phosphate + 2.7279 prot_G01266 => Nicotinamide adenine dinucleotide phosphate - reduced + H+, proton + 1-Deoxy-D-xylulose_5-phosphate in the chloroplast. 1-deoxy-D-xylulose-5-phosphate_isomeroreductase (EC 1.1.1.267), encoded by ATShahdara_5G61310.
- Pyruvate + H+, proton + Glyceraldehyde 3-phosphate + 33.4733 prot_G01068 => 1-Deoxy-D-xylulose_5-phosphate + CO2, carbon dioxide in the chloroplast. 1-deoxy-D-xylulose-5-phosphate_synthase (EC 2.2.1.7), encoded by ATShahdara_4G22730.
- H+, proton + 2-C-Methyl-D-erythritol_4-phosphate + Cytidine triphosphate + 0.310545 prot_G00613 => Diphosphate, Pyrophosphate + 4-Cytidine_5-diphospho-2-C-methyl-D-erythritol in the chloroplast. 2-C-methyl-D-erythritol 4-phosphate cytidylyltransferase (EC 2.7.7.60), encoded by ATShahdara_2G11300.
- Diphosphate, Pyrophosphate + 4-Cytidine_5-diphospho-2-C-methyl-D-erythritol + 0.310545 prot_G00613 => H+, proton + 2-C-Methyl-D-erythritol_4-phosphate + Cytidine triphosphate in the chloroplast. 2-C-methyl-D-erythritol_4-phosphate_cytidylyltransferase (reversible) (EC 2.7.7.60), encoded by ATShahdara_2G11300.
- 2-Phospho-4-cytidine_5-diphospho-2-C-methyl-D-erythritol + 2.29756 prot_G00175 => 2-C-Methyl-D-erythritol 2 4-cyclodiphosphate + Cytidine 5-monophosphate in the chloroplast. 2-Phospho-4-(cytidine 5'-diphospho)-2-C-methyl-D-erythritol CMP-lyase (cyclizing) (EC 4.6.1.12), encoded by ATShahdara_1G56810.
- [PR0101] Isopentenyl_diphosphate + 0.000255333 prot_G00827 => Dimethylallyl_diphosphate in the chloroplast. isopentenyl-diphosphate Delta3-Delta2-isomerase (EC 5.3.3.2), encoded by ATShahdara_3G11870.
- Dimethylallyl_diphosphate + 0.000255333 prot_G00827 => [PR0101] Isopentenyl_diphosphate in the chloroplast. isopentenyl-diphosphate Delta3-Delta2-isomerase (reversible) (EC 5.3.3.2), encoded by ATShahdara_3G11870.
- [PR0101] Isopentenyl_diphosphate + 0.000257832 prot_G01293 => Dimethylallyl_diphosphate in the chloroplast. isopentenyl-diphosphate Delta3-Delta2-isomerase (EC 5.3.3.2), encoded by ATShahdara_5G24140.
- Dimethylallyl_diphosphate + 0.000257832 prot_G01293 => [PR0101] Isopentenyl_diphosphate in the chloroplast. isopentenyl-diphosphate Delta3-Delta2-isomerase (reversible) (EC 5.3.3.2), encoded by ATShahdara_5G24140.

Genes: ATShahdara_2G25590, ATShahdara_5G61310, ATShahdara_4G22730, ATShahdara_2G11300, ATShahdara_3G11870, ATShahdara_5G24140, ATShahdara_1G56810

Subsystem: MetaCyc:methylerythritol phosphate pathway I